A KEGG organism pathway
Organism: Vibrio lentus (Prokaryotes > Bacteria > other Gammaproteobacteria > Vibrio)
Derived from the reference map by orthology, which does not show that the pathway is active here.

Reaction sequence 1:
Step 1: beta-D-Glucose 6-phosphate => D-Glucono-1,5-lactone 6-phosphate. beta-D-Glucose 6-phosphate + NADP+ <=> D-Glucono-1,5-lactone 6-phosphate + NADPH + H+ (R02736, EC 1.1.1.363, 1.1.1.49). Catalysed by glucose-6-phosphate 1-dehydrogenase: zwf (ISX51_08360). Alternatively: beta-D-Glucose 6-phosphate + NAD+ <=> D-Glucono-1,5-lactone 6-phosphate + NADH + H+ (R10907, EC 1.1.1.363). Catalysed by glucose-6-phosphate 1-dehydrogenase: zwf.
Step 2: D-Glucono-1,5-lactone 6-phosphate => 6-Phospho-D-gluconate. D-Glucono-1,5-lactone 6-phosphate + H2O <=> 6-Phospho-D-gluconate (R02035, EC 3.1.1.31). Catalysed by 6-phosphogluconolactonase: pgl (ISX51_08365).
Step 3: 6-Phospho-D-gluconate => D-Ribulose 5-phosphate. 6-Phospho-D-gluconate + NADP+ <=> D-Ribulose 5-phosphate + CO2 + NADPH + H+ (R01528, EC 1.1.1.44). Catalysed by 6-phosphogluconate dehydrogenase: gnd (ISX51_08370). Alternatively: 6-Phospho-D-gluconate + NAD+ <=> D-Ribulose 5-phosphate + CO2 + NADH + H+ (R10221, EC 1.1.1.343). Catalysed by 6-phosphogluconate dehydrogenase: gnd.
Step 4: D-Ribulose 5-phosphate <=> D-Xylulose 5-phosphate (R01529, EC 5.1.3.1). Catalysed by ribulose-phosphate 3-epimerase: rpe (ISX51_02575), rpe (ISX51_21885).
Step 5: From the product of step 3: D-Ribulose 5-phosphate <=> D-Ribose 5-phosphate. D-Ribose 5-phosphate <=> D-Ribulose 5-phosphate (R01056, EC 5.3.1.6). Catalysed by ribose 5-phosphate isomerase A: rpiA (ISX51_03670).
Step 6: D-Ribose 5-phosphate + D-Xylulose 5-phosphate <=> Sedoheptulose 7-phosphate + D-Glyceraldehyde 3-phosphate. Sedoheptulose 7-phosphate + D-Glyceraldehyde 3-phosphate <=> D-Ribose 5-phosphate + D-Xylulose 5-phosphate (R01641, EC 2.2.1.1). Catalysed by transketolase: tkt (ISX51_03615), tkt (ISX51_17640).
Step 7: Sedoheptulose 7-phosphate + D-Glyceraldehyde 3-phosphate <=> D-Erythrose 4-phosphate + D-Fructose 6-phosphate (R08575, EC 2.2.1.2). Catalysed by transaldolase: tal (ISX51_17645).
Step 8: D-Erythrose 4-phosphate + D-Xylulose 5-phosphate <=> D-Fructose 6-phosphate + D-Glyceraldehyde 3-phosphate. D-Fructose 6-phosphate + D-Glyceraldehyde 3-phosphate <=> D-Erythrose 4-phosphate + D-Xylulose 5-phosphate (R01067, EC 2.2.1.1). Catalysed by transketolase: tkt.
Step 9: D-Fructose 6-phosphate <=> alpha-D-Glucose 6-phosphate. alpha-D-Glucose 6-phosphate <=> D-Fructose 6-phosphate (R13199, EC 5.3.1.9). Catalysed by glucose-6-phosphate isomerase: pgi (ISX51_00055).
Step 10: alpha-D-Glucose 6-phosphate <=> beta-D-Glucose 6-phosphate (R02739, EC 5.3.1.9). Catalysed by glucose-6-phosphate isomerase: pgi.

Reaction sequence 2:
Step 1: Acetyl-CoA + Oxaloacetate <=> Citrate. Citrate + CoA <=> Acetyl-CoA + H2O + Oxaloacetate (R00351, EC 2.3.3.1, 2.3.3.5). Catalysed by citrate synthase: ISX51_05660; 2-methylcitrate synthase: prpC (ISX51_08545).
Step 2: Citrate => Isocitrate. Citrate <=> cis-Aconitate + H2O (R01325, EC 4.2.1.3). Catalysed by aconitate hydratase 2 / 2-methylisocitrate dehydratase: acnB (ISX51_04185). Then: Isocitrate <=> cis-Aconitate + H2O (R01900, EC 4.2.1.3). Catalysed by aconitate hydratase 2 / 2-methylisocitrate dehydratase: acnB. Alternatively: Citrate <=> Isocitrate (R01324, EC 4.2.1.3). Catalysed by aconitate hydratase 2 / 2-methylisocitrate dehydratase: acnB.
Step 3: Isocitrate => 2-Oxoglutarate. Isocitrate + NADP+ <=> Oxalosuccinate + NADPH + H+ (R01899, EC 1.1.1.42). Catalysed by isocitrate dehydrogenase: ISX51_06725. Then: Oxalosuccinate <=> 2-Oxoglutarate + CO2 (R00268, EC 1.1.1.42). Catalysed by isocitrate dehydrogenase: ISX51_06725. Alternatively: Isocitrate + NADP+ <=> 2-Oxoglutarate + CO2 + NADPH + H+ (R00267, EC 1.1.1.42). Catalysed by isocitrate dehydrogenase: ISX51_06725.
Step 4: 2-Oxoglutarate + Enzyme N6-(lipoyl)lysine => [Dihydrolipoyllysine-residue succinyltransferase] S-succinyldihydrolipoyllysine. 2-Oxoglutarate + Thiamin diphosphate <=> 3-Carboxy-1-hydroxypropyl-ThPP + CO2 (R00621, EC 1.2.4.2). Catalysed by 2-oxoglutarate dehydrogenase E1 component: sucA (ISX51_05685). Then: 3-Carboxy-1-hydroxypropyl-ThPP + Enzyme N6-(lipoyl)lysine <=> [Dihydrolipoyllysine-residue succinyltransferase] S-succinyldihydrolipoyllysine + Thiamin diphosphate (R03316, EC 1.2.4.2). Catalysed by 2-oxoglutarate dehydrogenase E1 component: sucA. Alternatively: 2-Oxoglutarate + Enzyme N6-(lipoyl)lysine <=> [Dihydrolipoyllysine-residue succinyltransferase] S-succinyldihydrolipoyllysine + CO2 (R01700, EC 1.2.4.2). Catalysed by 2-oxoglutarate dehydrogenase E1 component: sucA.
Step 5: [Dihydrolipoyllysine-residue succinyltransferase] S-succinyldihydrolipoyllysine => Succinyl-CoA + Enzyme N6-(dihydrolipoyl)lysine. Succinyl-CoA + Enzyme N6-(dihydrolipoyl)lysine <=> CoA + [Dihydrolipoyllysine-residue succinyltransferase] S-succinyldihydrolipoyllysine (R02570, EC 2.3.1.61). Catalysed by 2-oxoglutarate dehydrogenase E2 component (dihydrolipoamide succinyltransferase): odhB (ISX51_05690).
Step 6: Enzyme N6-(dihydrolipoyl)lysine => Enzyme N6-(lipoyl)lysine. Enzyme N6-(dihydrolipoyl)lysine + NAD+ <=> Enzyme N6-(lipoyl)lysine + NADH + H+ (R07618, EC 1.8.1.4). Catalysed by dihydrolipoyl dehydrogenase: ISX51_02645, lpdA (ISX51_04100).
Step 7: Succinyl-CoA <=> Succinate. ATP + Succinate + CoA <=> ADP + Orthophosphate + Succinyl-CoA (R00405, EC 6.2.1.5). Catalysed by succinyl-CoA synthetase alpha subunit: sucD (ISX51_05700); succinyl-CoA synthetase beta subunit: sucC (ISX51_05695).
Step 8: Succinate <=> Fumarate. Quinone + Succinate <=> Hydroquinone + Fumarate (R02164, EC 1.3.5.1). Catalysed by succinate dehydrogenase flavoprotein subunit: sdhA (ISX51_05675); succinate dehydrogenase iron-sulfur subunit: ISX51_05680; succinate dehydrogenase cytochrome b subunit: sdhC (ISX51_05665); succinate dehydrogenase membrane anchor subunit: sdhD (ISX51_05670); succinate dehydrogenase flavoprotein subunit: frdA (ISX51_00285); succinate dehydrogenase iron-sulfur subunit: ISX51_00290; succinate dehydrogenase subunit C: frdC (ISX51_00295); succinate dehydrogenase subunit D: frdD (ISX51_00300).
Step 9: Fumarate <=> (S)-Malate. (S)-Malate <=> Fumarate + H2O (R01082, EC 4.2.1.2). Catalysed by fumarate hydratase, class I: ISX51_13415; fumarate hydratase, class II: ISX51_02915.
Step 10: (S)-Malate <=> Oxaloacetate. (S)-Malate + NAD+ <=> Oxaloacetate + NADH + H+ (R00342, EC 1.1.1.37). Catalysed by malate dehydrogenase: mdh (ISX51_08850).

Reaction sequence 3:
Step 1: Glycerone phosphate <=> D-Glyceraldehyde 3-phosphate. D-Glyceraldehyde 3-phosphate <=> Glycerone phosphate (R01015, EC 5.3.1.1). Catalysed by triosephosphate isomerase (TIM): tpiA (ISX51_02790).
Step 2: D-Glyceraldehyde 3-phosphate <=> 3-Phospho-D-glyceroyl phosphate. D-Glyceraldehyde 3-phosphate + Orthophosphate + NAD+ <=> 3-Phospho-D-glyceroyl phosphate + NADH + H+ (R01061, EC 1.2.1.12). Catalysed by glyceraldehyde 3-phosphate dehydrogenase (phosphorylating): gap (ISX51_06025), ISX51_20820.
Step 3: 3-Phospho-D-glyceroyl phosphate <=> 3-Phospho-D-glycerate. ATP + 3-Phospho-D-glycerate <=> ADP + 3-Phospho-D-glyceroyl phosphate (R01512, EC 2.7.2.3). Catalysed by phosphoglycerate kinase: ISX51_03625.
Step 4: 3-Phospho-D-glycerate <=> 2-Phospho-D-glycerate. 2-Phospho-D-glycerate <=> 3-Phospho-D-glycerate (R01518, EC 5.4.2.12). Catalysed by 2,3-bisphosphoglycerate-independent phosphoglycerate mutase: gpmM (ISX51_00350).
Step 5: 2-Phospho-D-glycerate <=> Phosphoenolpyruvate. 2-Phospho-D-glycerate <=> Phosphoenolpyruvate + H2O (R00658, EC 4.2.1.11). Catalysed by enolase 1/2/3: eno (ISX51_03815).
Step 6: Phosphoenolpyruvate => Pyruvate. ATP + Pyruvate <=> ADP + Phosphoenolpyruvate (R00200, EC 2.7.1.40). Catalysed by pyruvate kinase: pyk (ISX51_06560), pykF (ISX51_09015).

Reaction sequence 4:
Step 1: Oxaloacetate + Propanoyl-CoA <=> 2-Methylcitrate. 2-Methylcitrate + CoA <=> Propanoyl-CoA + Oxaloacetate + H2O (R00931, EC 2.3.3.5). Catalysed by 2-methylcitrate synthase: prpC.
Step 2: 2-Methylcitrate => 2-Methyl-trans-aconitate. 2-Methylcitrate <=> 2-Methyl-trans-aconitate + H2O (R11263, EC 4.2.1.117). Catalysed by 2-methylcitrate dehydratase (2-methyl-trans-aconitate forming): acnD (ISX51_08550).
Step 3: 2-Methyl-trans-aconitate <=> (Z)-But-2-ene-1,2,3-tricarboxylate (R11264, EC 5.3.3.-). Catalysed by 2-methylaconitate isomerase: prpF (ISX51_08555).
Step 4: (Z)-But-2-ene-1,2,3-tricarboxylate <=> (2S,3R)-3-Hydroxybutane-1,2,3-tricarboxylate. (2S,3R)-3-Hydroxybutane-1,2,3-tricarboxylate <=> (Z)-But-2-ene-1,2,3-tricarboxylate + H2O (R04425, EC 4.2.1.99). Catalysed by aconitate hydratase 2 / 2-methylisocitrate dehydratase: acnB.
Step 5: (2S,3R)-3-Hydroxybutane-1,2,3-tricarboxylate <=> Succinate. (2S,3R)-3-Hydroxybutane-1,2,3-tricarboxylate <=> Pyruvate + Succinate (R00409, EC 4.1.3.30). Catalysed by isocitrate/methylisocitrate lyase: ISX51_16680; methylisocitrate lyase: prpB (ISX51_08540).
Step 6: Succinate <=> Fumarate. Reaction R02164 (sdhA, ISX51_05680, sdhC, sdhD, frdA, ISX51_00290, frdC, frdD), as in step 8 of reaction sequence 2.
Step 7: Fumarate <=> (S)-Malate. Reaction R01082 (ISX51_13415, ISX51_02915), as in step 9 of reaction sequence 2.
Step 8: (S)-Malate <=> Oxaloacetate. Reaction R00342 (mdh), as in step 10 of reaction sequence 2.

Reaction sequence 5:
Step 1: Acetyl-CoA + Oxaloacetate <=> Citrate. Reaction R00351 (ISX51_05660, prpC), as in step 1 of reaction sequence 2.
Step 2: Citrate => cis-Aconitate. Reaction R01325 (acnB), as in step 2 of reaction sequence 2.
Step 3: cis-Aconitate => Isocitrate. Reaction R01900 (acnB), as in step 2 of reaction sequence 2.
Step 4: Isocitrate => Glyoxylate. Isocitrate <=> Succinate + Glyoxylate (R00479, EC 4.1.3.1). Catalysed by isocitrate/methylisocitrate lyase: ISX51_16680.
Step 5: Acetyl-CoA + Glyoxylate <=> (S)-Malate. (S)-Malate + CoA <=> Acetyl-CoA + H2O + Glyoxylate (R00472, EC 2.3.3.9). Catalysed by malate synthase: ISX51_16690.
Step 6: (S)-Malate <=> Oxaloacetate. Reaction R00342 (mdh), as in step 10 of reaction sequence 2.

Reaction sequence 6:
Step 1: Glycine + Lipoylprotein <=> [Protein]-S8-aminomethyldihydrolipoyllysine + CO2 (R03425, EC 1.4.4.2). Catalysed by glycine cleavage system P protein (glycine dehydrogenase): gcvP (ISX51_19330).
Step 2: [Protein]-S8-aminomethyldihydrolipoyllysine + Tetrahydrofolate <=> Dihydrolipoylprotein + 5,10-Methylenetetrahydrofolate + Ammonia (R04125, EC 2.1.2.10). Catalysed by glycine cleavage system T protein (aminomethyltransferase): gcvT (ISX51_19310).
Step 3: Dihydrolipoylprotein => Lipoylprotein. Dihydrolipoylprotein + NAD+ <=> Lipoylprotein + NADH + H+ (R03815, EC 1.8.1.4). Catalysed by dihydrolipoyl dehydrogenase: ISX51_02645, lpdA.
Step 4: From the substrate of step 2: Glycine + Tetrahydrofolate => Ammonia + 5,10-Methylenetetrahydrofolate. Glycine + Tetrahydrofolate + NAD+ <=> 5,10-Methylenetetrahydrofolate + Ammonia + CO2 + NADH + H+ (R01221, EC 1.4.1.27). Catalysed by glycine cleavage system P protein (glycine dehydrogenase): gcvP; dihydrolipoyl dehydrogenase: ISX51_02645, lpdA; glycine cleavage system T protein (aminomethyltransferase): gcvT; glycine cleavage system H protein: gcvH (ISX51_19325).

Reaction sequence 7:
Step 1: 3-Phospho-D-glycerate => 3-Phosphonooxypyruvate. 3-Phospho-D-glycerate + NAD+ <=> 3-Phosphonooxypyruvate + NADH + H+ (R01513, EC 1.1.1.95). Catalysed by D-3-phosphoglycerate dehydrogenase / 2-oxoglutarate reductase: serA (ISX51_03665), ISX51_14615.
Step 2: 3-Phosphonooxypyruvate => O-Phospho-L-serine. O-Phospho-L-serine + 2-Oxoglutarate <=> 3-Phosphonooxypyruvate + L-Glutamate (R04173, EC 2.6.1.52). Catalysed by phosphoserine aminotransferase: serC (ISX51_13285).
Step 3: O-Phospho-L-serine => L-Serine. O-Phospho-L-serine + H2O <=> L-Serine + Orthophosphate (R00582, EC 3.1.3.3). Catalysed by phosphoserine phosphatase: serB (ISX51_04520).

Reaction sequence 8:
Step 1: Acetyl-CoA <=> Acetyl phosphate. Acetyl-CoA + Orthophosphate <=> CoA + Acetyl phosphate (R00230, EC 2.3.1.8). Catalysed by phosphate acetyltransferase: pta (ISX51_16705); phosphate acetyltransferase: pta (ISX51_06365).
Step 2: Acetyl phosphate <=> Acetate. ATP + Acetate <=> ADP + Acetyl phosphate (R00315, EC 2.7.2.1). Catalysed by acetate kinase: ISX51_06370, ISX51_17225.

Reaction sequence 9 (genes listed for only part of it):
Step 1: CO2 + D-Ribulose 1,5-bisphosphate => 3-Phospho-D-glycerate. Reaction R00024. No gene is listed for this step.
Step 2: 3-Phospho-D-glycerate <=> 3-Phospho-D-glyceroyl phosphate. Reaction R01512 (ISX51_03625), as in step 3 of reaction sequence 3.
Step 3: 3-Phospho-D-glyceroyl phosphate <=> D-Glyceraldehyde 3-phosphate. Reaction R01061 (gap, ISX51_20820), as in step 2 of reaction sequence 3.
Step 4: D-Glyceraldehyde 3-phosphate <=> Glycerone phosphate. Reaction R01015 (tpiA), as in step 1 of reaction sequence 3.
Step 5: D-Glyceraldehyde 3-phosphate + Glycerone phosphate <=> D-Fructose 1,6-bisphosphate. D-Fructose 1,6-bisphosphate <=> Glycerone phosphate + D-Glyceraldehyde 3-phosphate (R01068, EC 4.1.2.13). Catalysed by fructose-bisphosphate aldolase, class II: fbaA (ISX51_03630).
Step 6: D-Fructose 1,6-bisphosphate => D-Fructose 6-phosphate. D-Fructose 1,6-bisphosphate + H2O <=> D-Fructose 6-phosphate + Orthophosphate (R00762, EC 3.1.3.11). Catalysed by fructose-1,6-bisphosphatase II: glpX (ISX51_02765); fructose-1,6-bisphosphatase I: fbp (ISX51_02125).
Step 7: D-Fructose 6-phosphate + D-Glyceraldehyde 3-phosphate <=> D-Erythrose 4-phosphate + D-Xylulose 5-phosphate. Reaction R01067 (tkt), as in step 8 of reaction sequence 1.
Step 8: D-Erythrose 4-phosphate + Glycerone phosphate => Sedoheptulose 1,7-bisphosphate. Sedoheptulose 1,7-bisphosphate <=> Glycerone phosphate + D-Erythrose 4-phosphate (R01829, EC 4.1.2.13). Catalysed by fructose-bisphosphate aldolase, class II: fbaA.
Step 9: From the product of step 7: D-Erythrose 4-phosphate + D-Fructose 6-phosphate <=> Sedoheptulose 7-phosphate + D-Glyceraldehyde 3-phosphate. Reaction R08575 (tal), as in step 7 of reaction sequence 1.
Step 10: From the product of step 8: Sedoheptulose 1,7-bisphosphate => Sedoheptulose 7-phosphate. Reaction R01845. No gene is listed for this step.
Step 11: Sedoheptulose 7-phosphate + D-Glyceraldehyde 3-phosphate <=> D-Ribose 5-phosphate + D-Xylulose 5-phosphate. Reaction R01641 (tkt), as in step 6 of reaction sequence 1.
Step 12: D-Ribose 5-phosphate <=> D-Ribulose 5-phosphate. Reaction R01056 (rpiA), as in step 5 of reaction sequence 1.
Step 13: From the product of step 11: D-Xylulose 5-phosphate <=> D-Ribulose 5-phosphate. Reaction R01529 (rpe), as in step 4 of reaction sequence 1.
Step 14: D-Ribulose 5-phosphate => D-Ribulose 1,5-bisphosphate. ATP + D-Ribulose 5-phosphate <=> ADP + D-Ribulose 1,5-bisphosphate (R01523, EC 2.7.1.19). Catalysed by phosphoribulokinase: ISX51_02525.

Reaction sequence 10 (genes listed for only part of it):
Step 1: Glycine => L-Serine. 5,10-Methylenetetrahydrofolate + Glycine + H2O <=> Tetrahydrofolate + L-Serine (R00945, EC 2.1.2.1). Catalysed by glycine hydroxymethyltransferase: ISX51_05045, ISX51_19320.
Step 2: L-Serine => Hydroxypyruvate. L-Serine + Glyoxylate <=> Hydroxypyruvate + Glycine (R00588, EC 2.6.1.45). Catalysed by alanine-glyoxylate transaminase / serine-glyoxylate transaminase / serine-pyruvate transaminase: ISX51_08650.
Step 3: Hydroxypyruvate => D-Glycerate. D-Glycerate + NAD+ <=> Hydroxypyruvate + NADH + H+ (R01388, EC 1.1.1.29). Catalysed by glycerate dehydrogenase: ISX51_08825.
Step 4: D-Glycerate => 2-Phospho-D-glycerate. D-Glycerate + ATP <=> 2-Phospho-D-glycerate + ADP (R08572, EC 2.7.1.165). Catalysed by glycerate 2-kinase: ISX51_15870.
Step 5: 2-Phospho-D-glycerate <=> Phosphoenolpyruvate. Reaction R00658 (eno), as in step 5 of reaction sequence 3.
Step 6: Phosphoenolpyruvate => Oxaloacetate. Orthophosphate + Oxaloacetate <=> H2O + Phosphoenolpyruvate + CO2 (R00345, EC 4.1.1.31). Catalysed by phosphoenolpyruvate carboxylase: ppc (ISX51_02685).
Step 7: Oxaloacetate <=> (S)-Malate. Reaction R00342 (mdh), as in step 10 of reaction sequence 2.
Step 8: (S)-Malate => L-Malyl-CoA. Reaction R01256. No gene is listed for this step.
Step 9: L-Malyl-CoA <=> Glyoxylate. Reaction R00473. No gene is listed for this step.
Step 10: Glyoxylate => Glycine. Reaction R00588 (ISX51_08650), as in step 2 of reaction sequence 10.

Reaction sequence 11 (genes listed for only part of it):
Step 1: D-Ribulose 1,5-bisphosphate => 2-Phosphoglycolate + 3-Phospho-D-glycerate. Reaction R03140. No gene is listed for this step.
Step 2: 2-Phosphoglycolate => Glycolate. Reaction R01334. No gene is listed for this step.
Step 3: Glycolate + Oxygen => Glyoxylate + Hydrogen peroxide. Reaction R00475. No gene is listed for this step.
Step 4: Hydrogen peroxide => Oxygen. 2 Hydrogen peroxide <=> Oxygen + 2 H2O (R00009, EC 1.11.1.6). Catalysed by catalase: ISX51_21805, ISX51_23030.
Step 5: From the product of step 3: Glyoxylate + L-Glutamate => 2-Oxoglutarate + Glycine. Glycine + 2-Oxoglutarate <=> Glyoxylate + L-Glutamate (R00372, EC 2.6.1.44). Catalysed by alanine-glyoxylate transaminase / serine-glyoxylate transaminase / serine-pyruvate transaminase: ISX51_08650.
Alternative to step 5: Glyoxylate => Glycine. L-Alanine + Glyoxylate <=> Pyruvate + Glycine (R00369, EC 2.6.1.44). Catalysed by alanine-glyoxylate transaminase / serine-glyoxylate transaminase / serine-pyruvate transaminase: ISX51_08650.
Step 6: Glycine => L-Serine. Reaction R00945 (ISX51_05045, ISX51_19320), as in step 1 of reaction sequence 10.
Step 7: L-Serine + Glyoxylate => Hydroxypyruvate + Glycine. Reaction R00588 (ISX51_08650), as in step 2 of reaction sequence 10.
Step 8: Hydroxypyruvate => D-Glycerate. Reaction R01388 (ISX51_08825), as in step 3 of reaction sequence 10.
Step 9: D-Glycerate => 3-Phospho-D-glycerate. Reaction R01514. No gene is listed for this step.
Step 10: From the product of step 7: Glycine => Ammonia. Reaction R01221 (gcvP, ISX51_02645, lpdA, gcvT, gcvH), as in step 4 of reaction sequence 6.

Reaction sequence 12 (genes listed for only part of it):
Step 1: D-Gluconic acid => 2-Dehydro-3-deoxy-D-gluconate. Reaction R01538. No gene is listed for this step.
Step 2: 2-Dehydro-3-deoxy-D-gluconate => 2-Dehydro-3-deoxy-6-phospho-D-gluconate. ATP + 2-Dehydro-3-deoxy-D-gluconate <=> ADP + 2-Dehydro-3-deoxy-6-phospho-D-gluconate (R01541, EC 2.7.1.45). Catalysed by 2-dehydro-3-deoxygluconokinase: ISX51_07840, ISX51_22415, ISX51_22670.
Step 3: 2-Dehydro-3-deoxy-6-phospho-D-gluconate <=> D-Glyceraldehyde 3-phosphate + Pyruvate (R05605, EC 4.1.2.14). Catalysed by 2-dehydro-3-deoxyphosphogluconate aldolase / (4S)-4-hydroxy-2-oxoglutarate aldolase: ISX51_07835, ISX51_22420, ISX51_22665.
Step 4: D-Glyceraldehyde 3-phosphate <=> 3-Phospho-D-glyceroyl phosphate. Reaction R01061 (gap, ISX51_20820), as in step 2 of reaction sequence 3.
Step 5: 3-Phospho-D-glyceroyl phosphate <=> 3-Phospho-D-glycerate. Reaction R01512 (ISX51_03625), as in step 3 of reaction sequence 3.

Further reactions:
Acetyl-CoA => Malonyl-CoA. ATP + Acetyl-CoA + HCO3- <=> ADP + Orthophosphate + Malonyl-CoA (R00742, EC 6.4.1.2). Catalysed by acetyl-CoA carboxylase, biotin carboxylase subunit: accC (ISX51_02955); acetyl-CoA carboxylase carboxyl transferase subunit alpha: accA (ISX51_05230); acetyl-CoA carboxylase carboxyl transferase subunit beta: accD (ISX51_05910); acetyl-CoA carboxylase biotin carboxyl carrier protein: accB (ISX51_02950).
3-Hydroxypropionyl-CoA => Propenoyl-CoA. 3-Hydroxypropionyl-CoA <=> Propenoyl-CoA + H2O (R03045, EC 4.2.1.17). Catalysed by 3-hydroxyacyl-CoA dehydrogenase / enoyl-CoA hydratase / 3-hydroxybutyryl-CoA epimerase: fadJ (ISX51_11375); 3-hydroxyacyl-CoA dehydrogenase / enoyl-CoA hydratase / 3-hydroxybutyryl-CoA epimerase / enoyl-CoA isomerase: fadB (ISX51_01320).
Crotonoyl-CoA <=> (S)-3-Hydroxybutanoyl-CoA. (S)-3-Hydroxybutanoyl-CoA <=> Crotonoyl-CoA + H2O (R03026, EC 4.2.1.17). Catalysed by 3-hydroxyacyl-CoA dehydrogenase / enoyl-CoA hydratase / 3-hydroxybutyryl-CoA epimerase: fadJ; 3-hydroxyacyl-CoA dehydrogenase / enoyl-CoA hydratase / 3-hydroxybutyryl-CoA epimerase / enoyl-CoA isomerase: fadB.
(S)-3-Hydroxybutanoyl-CoA <=> Acetoacetyl-CoA. (S)-3-Hydroxybutanoyl-CoA + NAD+ <=> Acetoacetyl-CoA + NADH + H+ (R01975, EC 1.1.1.35). Catalysed by 3-hydroxyacyl-CoA dehydrogenase / enoyl-CoA hydratase / 3-hydroxybutyryl-CoA epimerase: fadJ; 3-hydroxyacyl-CoA dehydrogenase / enoyl-CoA hydratase / 3-hydroxybutyryl-CoA epimerase / enoyl-CoA isomerase: fadB.
Acetoacetyl-CoA <=> Acetyl-CoA. 2 Acetyl-CoA <=> CoA + Acetoacetyl-CoA (R00238, EC 2.3.1.9). Catalysed by acetyl-CoA C-acetyltransferase: ISX51_18185.
Pyruvate => Phosphoenolpyruvate. ATP + Pyruvate + H2O <=> AMP + Phosphoenolpyruvate + Orthophosphate (R00199, EC 2.7.9.2). Catalysed by pyruvate, water dikinase: ISX51_15675, ppsA (ISX51_21220).
Acetoacetyl-CoA <=> (R)-3-Hydroxybutanoyl-CoA. (R)-3-Hydroxybutanoyl-CoA + NADP+ <=> Acetoacetyl-CoA + NADPH + H+ (R01977, EC 1.1.1.36). Catalysed by acetoacetyl-CoA reductase: ISX51_18180.
D-Fructose 6-phosphate => D-Fructose 1,6-bisphosphate. ATP + D-Fructose 6-phosphate <=> ADP + D-Fructose 1,6-bisphosphate (R00756, EC 2.7.1.11). Catalysed by 6-phosphofructokinase 1: pfkA (ISX51_02795).
(S)-Malate <=> Pyruvate. (S)-Malate + NAD+ <=> Pyruvate + CO2 + NADH + H+ (R00214, EC 1.1.1.38). Catalysed by malate dehydrogenase (oxaloacetate-decarboxylating): ISX51_07650.
Acetate => Acetyl-CoA. ATP + Acetate + CoA <=> AMP + Diphosphate + Acetyl-CoA (R00235, EC 6.2.1.1). Catalysed by acetyl-CoA synthetase: acs (ISX51_02940).
Formate + Tetrahydrofolate => 10-Formyltetrahydrofolate. Tetrahydrofolate + Formate + ATP <=> ADP + Orthophosphate + 10-Formyltetrahydrofolate (R00943, EC 6.3.4.3). Catalysed by formate--tetrahydrofolate ligase: ISX51_19275.
10-Formyltetrahydrofolate => 5,10-Methenyltetrahydrofolate. 5,10-Methenyltetrahydrofolate + H2O <=> 10-Formyltetrahydrofolate + H+ (R01655, EC 3.5.4.9). Catalysed by methylenetetrahydrofolate dehydrogenase (NADP+) / methenyltetrahydrofolate cyclohydrolase: folD (ISX51_05840).
5,10-Methenyltetrahydrofolate => 5,10-Methylenetetrahydrofolate. 5,10-Methylenetetrahydrofolate + NADP+ <=> 5,10-Methenyltetrahydrofolate + NADPH (R01220, EC 1.5.1.5). Catalysed by methylenetetrahydrofolate dehydrogenase (NADP+) / methenyltetrahydrofolate cyclohydrolase: folD.
5,10-Methylenetetrahydrofolate => 5-Methyltetrahydrofolate. 5-Methyltetrahydrofolate + NAD+ <=> 5,10-Methylenetetrahydrofolate + NADH + H+ (R07168, EC 1.5.1.54). Catalysed by methylenetetrahydrofolate reductase (NADH): metF (ISX51_02695).
Oxaloacetate => Phosphoenolpyruvate. ATP + Oxaloacetate <=> ADP + Phosphoenolpyruvate + CO2 (R00341, EC 4.1.1.49). Catalysed by phosphoenolpyruvate carboxykinase (ATP): pckA (ISX51_00930).
(S)-Malate <=> Pyruvate + CO2. (S)-Malate + NADP+ <=> Pyruvate + CO2 + NADPH + H+ (R00216, EC 1.1.1.40). Catalysed by malate dehydrogenase (oxaloacetate-decarboxylating)(NADP+): ISX51_02715.
L-Serine => O-Acetyl-L-serine. L-Serine + Acetyl-CoA <=> O-Acetyl-L-serine + CoA (R00586, EC 2.3.1.30). Catalysed by serine O-acetyltransferase: cysE (ISX51_00595).
D-Ribose 5-phosphate <=> 5-Phospho-alpha-D-ribose 1-diphosphate. ATP + D-Ribose 5-phosphate <=> AMP + 5-Phospho-alpha-D-ribose 1-diphosphate (R01049, EC 2.7.6.1). Catalysed by ribose-phosphate pyrophosphokinase: ISX51_10770.
Pyruvate => Acetyl-CoA. Pyruvate + CoA + NAD+ <=> Acetyl-CoA + CO2 + NADH + H+ (R00209, EC 1.2.1.104). Catalysed by pyruvate dehydrogenase E1 component: aceE (ISX51_04090); dihydrolipoyl dehydrogenase: ISX51_02645, lpdA; pyruvate dehydrogenase E2 component (dihydrolipoyllysine-residue acetyltransferase): aceF (ISX51_04095).
Crotonoyl-CoA => Butanoyl-CoA. Butanoyl-CoA + NAD+ <=> Crotonoyl-CoA + NADH + H+ (R01171, EC 1.3.1.44). Catalysed by enoyl-[acyl-carrier protein] reductase / trans-2-enoyl-CoA reductase (NAD+): ISX51_13215, ISX51_19035.
2-Oxoglutarate => Succinyl-CoA. 2-Oxoglutarate + CoA + NAD+ <=> Succinyl-CoA + CO2 + NADH + H+ (R08549, EC 1.2.1.105). Catalysed by 2-oxoglutarate dehydrogenase E1 component: sucA; dihydrolipoyl dehydrogenase: ISX51_02645, lpdA; 2-oxoglutarate dehydrogenase E2 component (dihydrolipoamide succinyltransferase): odhB.
alpha-D-Glucose 6-phosphate <=> beta-D-Fructose 6-phosphate (R02740, EC 5.3.1.9). Catalysed by glucose-6-phosphate isomerase: pgi.
L-Serine => Ammonia + Pyruvate. L-Serine <=> Pyruvate + Ammonia (R00220, EC 4.3.1.17, 4.3.1.19). Catalysed by L-serine dehydratase: ISX51_11960, ISX51_13385, ISX51_20560; threonine dehydratase: ilvA (ISX51_01535).
Ammonia => Carbamoyl phosphate. ATP + Ammonia + HCO3- <=> ADP + Carbamoyl phosphate + H2O (R00150, EC 2.7.2.2). Catalysed by carbamate kinase: arcC (ISX51_02860), arcC (ISX51_22100), ISX51_22980.
Formate => CO2. Formate + NAD+ <=> H+ + CO2 + NADH (R00519, EC 1.17.1.9). Catalysed by formate dehydrogenase major subunit: fdhF (ISX51_06850), ISX51_15375; formate dehydrogenase iron-sulfur subunit: fdh3B (ISX51_15380); formate dehydrogenase subunit gamma: ISX51_15385.
Formaldehyde => Formate. S-Formylglutathione + H2O <=> Formate + Glutathione (R00527, EC 3.1.2.12). Catalysed by S-formylglutathione hydrolase: fghA (ISX51_16135).
Formaldehyde => Formate. S-(Hydroxymethyl)glutathione + NAD+ <=> S-Formylglutathione + NADH + H+ (R06983, EC 1.1.1.284). Catalysed by S-(hydroxymethyl)glutathione dehydrogenase / alcohol dehydrogenase: ISX51_16140.

This pathway is Carbon metabolism - Vibrio lentus.
KEGG pathway vle01200
Class: Pathway map

Carbon metabolism is the most basic aspect of life. This map presents an overall view of central carbon metabolism, where the number of carbons is shown for each compound denoted by a circle, excluding a cofactor (CoA, CoM, THF, or THMPT) that is replaced by an asterisk. The map contains carbon utilization pathways of glycolysis (map00010), pentose phosphate pathway (map00030), and citrate cycle (map00020), and six known carbon fixation pathways (map00710 and map00720) as well as some pathways of methane metabolism (map00680). The six carbon fixation pathways are: (1) reductive pentose phosphate cycle (Calvin cycle) in plants and cyanobacteria that perform oxygenic photosynthesis, (2) reductive citrate cycle in photosynthetic green sulfur bacteria and some chemolithoautotrophs, (3) 3-hydroxypropionate bi-cycle in photosynthetic green nonsulfur bacteria, two variants of 4-hydroxybutyrate pathways in Crenarchaeota called (4) hydroxypropionate-hydroxybutyrate cycle and (5) dicarboxylate-hydroxybutyrate cycle, and (6) reductive acetyl-CoA pathway in methanogenic bacteria.

Modules complete in this genome:
Serine biosynthesis, glycerate-3P => serine (M00020)
Cysteine biosynthesis, serine => cysteine (M00021)
Citrate cycle, first carbon oxidation, oxaloacetate => 2-oxoglutarate (M00010)
Citrate cycle, second carbon oxidation, 2-oxoglutarate => oxaloacetate (M00011)
Glyoxylate cycle (M00012)
Glycolysis, core module involving three-carbon compounds (M00002)
Pentose phosphate pathway (Pentose phosphate cycle) (M00004)
PRPP biosynthesis, ribose-5P => PRPP (M00005)
Pentose phosphate pathway, oxidative phase, glucose-6P => ribulose-5P (M00006)
Pentose phosphate pathway, non-oxidative phase, fructose-6P => ribose-5P (M00007)
Citrate cycle (TCA cycle, Krebs cycle) (M00009)
Glycine cleavage system (M00621)
Phosphate acetyltransferase-acetate kinase pathway, acetyl-CoA => acetate (M00579)
CAM (Crassulacean acid metabolism), dark (M00168)
Pyruvate oxidation, pyruvate => acetyl-CoA (M00307)
Methylcitrate cycle (M00982)
